Pathway: Ribosome biogenesis in eukaryotes - Halobacterium sp. BOL4-2
KEGG pathway habo03008
Organism: Halobacterium sp. BOL4-2 (Prokaryotes > Archaea > Methanobacteriota > Halobacterium)
Projected from a reference pathway through KEGG orthologs, so not all of it need apply to this organism.
Only part of this genome's gene assignments is listed here.
Class: Genetic Information Processing > Translation

## Genes
  JRZ79_04990: ribonuclease P [K03537; EC 3.1.26.5]
  JRZ79_06610: ribonuclease P protein component 1 [K03538; EC 3.1.26.5]
  JRZ79_05000: ribonuclease P [K03539; EC 3.1.26.5]
  JRZ79_08730: serine protein kinase RIO [K07178; EC 2.7.11.1]
  JRZ79_00685: serine/threonine protein phosphatase [K07179; EC 2.7.11.1]
  JRZ79_03970: adenylate kinase family protein [K18532; EC 2.7.4.3]
